Beta oxidation of di-unsaturated fatty acids (n-6) (peroxisomal) in Homo sapiens
Subsystem of blankName (saracardoso/Metabolic_Models), a genome-scale metabolic model of Homo sapiens. It holds 19 reactions and 11 genes.

- linoleoyl-CoA + O2 => H2O2 + trans,cis,cis-2,9,12-octadecatrienoyl-CoA in the peroxisome. MAR03301 (EC 1.3.3.6), encoded by ACOX3 or ACOX1. PMID 8973539, 10407780, 11356167.
- H2O + trans,cis,cis-2,9,12-octadecatrienoyl-CoA => (3S)-3-hydroxylinoleoyl-CoA in the peroxisome. MAR03302 (EC 4.2.1.17), encoded by HADHA and EHHADH and ECI1 and ECI2. PMID 9920399, 10407780, 7923814, 9568246.
- (3S)-3-hydroxylinoleoyl-CoA + NAD+ => 3-oxolinoleoyl-CoA + H+ + NADH in the peroxisome. MAR03304 (EC 1.1.1.35, 1.1.1.211), encoded by ACAA1 and EHHADH and HSD17B4. PMID 7846063.
- 3-oxolinoleoyl-CoA + CoA => acetyl-CoA + cis,cis-palmito-7,10-dienoyl-CoA in the peroxisome. MAR03305 (EC 2.3.1.16), encoded by ACAA1 and MYO5B. PMID 10407780, 9920399, 7923814, 9568246.
- cis,cis-palmito-7,10-dienoyl-CoA + O2 => H2O2 + trans,cis,cis-2,7,10-hexadecatrienoyl-CoA in the peroxisome. MAR03306 (EC 1.3.3.6), encoded by ACOX3 or ACOX1. PMID 8973539, 10407780, 11356167.
- H2O + trans,cis,cis-2,7,10-hexadecatrienoyl-CoA => (3S)-3-hydroxy-cis,cis-palmito-7,10-dienoyl-CoA in the peroxisome. MAR03307 (EC 4.2.1.17), encoded by HADHA and EHHADH and ECI1 and ECI2. PMID 9920399, 9568246, 7923814, 10407780, 7775433, 10407780.
- (3S)-3-hydroxy-cis,cis-palmito-7,10-dienoyl-CoA + NAD+ => 3-oxo-cis,cis-7,10-hexadecadienoyl-CoA + H+ + NADH in the peroxisome. MAR03309 (EC 1.1.1.35, 1.1.1.211), encoded by ACAA1 and EHHADH and HSD17B4. PMID 10407780, 7775433.
- 3-oxo-cis,cis-7,10-hexadecadienoyl-CoA + CoA => acetyl-CoA + cis,cis-myristo-5,8-dienoyl-CoA in the peroxisome. MAR03310 (EC 2.3.1.16), encoded by ACAA1 and MYO5B. PMID 10407780, 9568246, 7923814, 9920399, 7775433, 10407780.
- cis,cis-myristo-5,8-dienoyl-CoA + O2 => H2O2 + trans-2-cis,cis-5,8-tetradecatrienoyl-CoA in the peroxisome. MAR03311 (EC 1.3.3.6), encoded by ACOX3 or ACOX1. PMID 8973539, 10407780, 11356167.
- H2O + trans-2-cis,cis-5,8-tetradecatrienoyl-CoA => 3(S)-hydroxy-(5Z,8Z)-tetradecadienoyl-CoA in the peroxisome. MAR03312 (EC 4.2.1.17), encoded by HADHA and EHHADH and ECI1 and ECI2. PMID 9920399, 10407780, 7923814, 9568246.
- 3(S)-hydroxy-(5Z,8Z)-tetradecadienoyl-CoA + NAD+ => 3-oxo-cis,cis-5,8-tetradecadienoyl-CoA + H+ + NADH in the peroxisome. MAR03314 (EC 1.1.1.35, 1.1.1.211), encoded by ACAA1 and EHHADH and HSD17B4. PMID 11451959.
- 3-oxo-cis,cis-5,8-tetradecadienoyl-CoA + CoA => acetyl-CoA + cis,cis-3,6-dodecadienoyl-CoA in the peroxisome. MAR03315 (EC 2.3.1.16), encoded by ACAA1 and MYO5B. PMID 10407780, 9920399, 7923814, 9568246.
- cis,cis-3,6-dodecadienoyl-CoA => trans,cis-lauro-2,6-dienoyl-CoA in the peroxisome. MAR03316 (EC 5.3.3.8), encoded by HADHA and EHHADH and ECI1 and ECI2. PMID 10407780. KEGG R04756; MetaNetX MNXR109096.
- H2O + trans,cis-lauro-2,6-dienoyl-CoA => (3S)-3-hydroxydodec-cis-6-enoyl-CoA in the peroxisome. MAR03317 (EC 4.2.1.17), encoded by HADHA and EHHADH and ECI1 and ECI2. PMID 9920399, 10407780, 7923814, 9568246.
- (3S)-3-hydroxydodec-cis-6-enoyl-CoA + NAD+ => 3-oxolaur-6-cis-enoyl-CoA + H+ + NADH in the peroxisome. MAR03319 (EC 1.1.1.35, 1.1.1.211), encoded by ACAA1 and EHHADH and HSD17B4.
- 3-oxolaur-6-cis-enoyl-CoA + CoA => 4-cis-decenoyl-CoA + acetyl-CoA in the peroxisome. MAR03320 (EC 2.3.1.16), encoded by ACAA1 and MYO5B. PMID 7923814, 9920399, 10407780, 9568246.
- 4-cis-decenoyl-CoA => 2-trans-4-cis-decadienoyl-CoA + 2 H+ in the peroxisome. MAR03321 (EC 1.3.3.6), encoded by ACOX3 or ACOX1. PMID 8973539, 10407780, 11356167.
- 2-trans-4-cis-decadienoyl-CoA + H+ + NADH => NAD+ + trans-3-decenoyl-CoA in the peroxisome. MAR03322 (EC 1.3.1.34), encoded by DECR1 or DECR2. PMID 7775433, 11356164. MetaNetX MNXR124610.
- (2E)-decenoyl-CoA <=> trans-3-decenoyl-CoA in the peroxisome. MAR03323 (EC 5.3.3.8), encoded by HADHA and EHHADH and ECI1 and ECI2.

Genes: ACOX3, ACOX1, HADHA, EHHADH, ECI1, ECI2, ACAA1, HSD17B4, MYO5B, DECR1, DECR2